Metabolic pathways - Plecotus auritus (brown big-eared bat) (part 7 of 7)
KEGG pathway pots01100
Organism: Plecotus auritus (brown big-eared bat)
Derived from the reference map by orthology, which does not show that the pathway is active here.
Only part of this genome's gene assignments is listed here.

[Further reactions]
Protein lysine <=> Protein N6-methyl-L-lysine. Protein lysine + S-Adenosyl-L-methionine <=> Protein N6-methyl-L-lysine + S-Adenosyl-L-homocysteine (R03875, EC 2.1.1.354, 2.1.1.355, 2.1.1.357, 2.1.1.360, 2.1.1.364, 2.1.1.367). Catalysed by [histone H3]-lysine4 N-trimethyltransferase MLL1: KMT2A (308233435); [histone H3]-lysine4 N-trimethyltransferase MLL5: KMT2E (308247185); [histone H3]-lysine4 N-trimethyltransferase SETD1: SETD1B (308238399), SETD1A (308255126); [histone H3]-lysine36 N-dimethyltransferase NSD2: NSD2 (308238655); [histone H3]-lysine79 N-trimethyltransferase: DOT1L (308250420); [histone H3]-lysine4 N-methyltransferase: SETD7 (308250142); [histone H3]-lysine9 N-trimethyltransferase PRDM2: PRDM2 (308241044); [histone H3]-lysine4 N-trimethyltransferase MLL4: KMT2B (308236339); [histone H3]-lysine36 N-dimethyltransferase NSD1: NSD1 (308251946); [histone H3]-lysine9 N-methyltransferase: PRDM16 (308243080).
Protein N6-methyl-L-lysine <=> Protein N6,N6-dimethyl-L-lysine. S-Adenosyl-L-methionine + Protein N6-methyl-L-lysine <=> S-Adenosyl-L-homocysteine + Protein N6,N6-dimethyl-L-lysine (R04866, EC 2.1.1.354, 2.1.1.355, 2.1.1.357, 2.1.1.360). Catalysed by [histone H3]-lysine4 N-trimethyltransferase MLL1: KMT2A; [histone H3]-lysine4 N-trimethyltransferase MLL5: KMT2E; [histone H3]-lysine4 N-trimethyltransferase SETD1: SETD1B, SETD1A; [histone H3]-lysine36 N-dimethyltransferase NSD2: NSD2; [histone H3]-lysine79 N-trimethyltransferase: DOT1L; [histone H3]-lysine9 N-trimethyltransferase PRDM2: PRDM2; [histone H3]-lysine4 N-trimethyltransferase MLL4: KMT2B; [histone H3]-lysine36 N-dimethyltransferase NSD1: NSD1.
Protein N6,N6-dimethyl-L-lysine <=> Protein N6,N6,N6-trimethyl-L-lysine. S-Adenosyl-L-methionine + Protein N6,N6-dimethyl-L-lysine <=> S-Adenosyl-L-homocysteine + Protein N6,N6,N6-trimethyl-L-lysine (R04867, EC 2.1.1.354, 2.1.1.355, 2.1.1.360). Catalysed by [histone H3]-lysine4 N-trimethyltransferase MLL1: KMT2A; [histone H3]-lysine4 N-trimethyltransferase MLL5: KMT2E; [histone H3]-lysine4 N-trimethyltransferase SETD1: SETD1B, SETD1A; [histone H3]-lysine36 N-dimethyltransferase NSD2: NSD2; [histone H3]-lysine79 N-trimethyltransferase: DOT1L; [histone H3]-lysine9 N-trimethyltransferase PRDM2: PRDM2; [histone H3]-lysine4 N-trimethyltransferase MLL4: KMT2B; [histone H3]-lysine36 N-dimethyltransferase NSD1: NSD1.
Glutaminyl-tRNA <=> L-Glutamyl-tRNA(Gln). Glutaminyl-tRNA + L-Glutamate + Orthophosphate + ADP <=> L-Glutamyl-tRNA(Gln) + L-Glutamine + ATP + H2O (R03905, EC 6.3.5.7). Catalysed by aspartyl-tRNA(Asn)/glutamyl-tRNA(Gln) amidotransferase subunit B: GATB (308252233).
Chondroitin <=> Dermatan (R04104, EC 5.1.3.19). Catalysed by chondroitin-glucuronate 5-epimerase: DSE (308245855), DSEL (308256743).
3-Hydroxyisovaleryl-CoA <=> 3-Methylcrotonyl-CoA. 3-Hydroxyisovaleryl-CoA <=> 3-Methylcrotonyl-CoA + H2O (R04137, EC 4.2.1.17). Catalysed by enoyl-CoA hydratase: ECHS1; enoyl-CoA hydratase / 3-hydroxyacyl-CoA dehydrogenase / 3,2-trans-enoyl-CoA isomerase: EHHADH; enoyl-CoA hydratase / long-chain 3-hydroxyacyl-CoA dehydrogenase: HADHA.
2-Acyl-1-alkyl-sn-glycero-3-phosphate <=> 1-Alkyl-2-acylglycerol. 2-Acyl-1-alkyl-sn-glycero-3-phosphate + H2O <=> 1-Alkyl-2-acylglycerol + Orthophosphate (R04162, EC 3.1.3.4). Catalysed by phospholipid phosphatase: PLPP3, PLPP2, PLPP1.
alpha-D-Galactosyl-(1->4)-beta-D-galactosyl-(1->4)-beta-D-glucosyl-(1<->1)-ceramide <=> Lactosylceramide. alpha-D-Galactosyl-(1->4)-beta-D-galactosyl-(1->4)-beta-D-glucosyl-(1<->1)-ceramide + H2O <=> D-Galactose + Lactosylceramide (R03618, EC 3.2.1.22). Catalysed by alpha-galactosidase: GLA.
(2S,3S)-3-Hydroxy-2-methylbutanoyl-CoA <=> 2-Methylacetoacetyl-CoA. (2S,3S)-3-Hydroxy-2-methylbutanoyl-CoA + NAD+ <=> 2-Methylacetoacetyl-CoA + NADH + H+ (R04203, EC 1.1.1.35). Catalysed by enoyl-CoA hydratase / 3-hydroxyacyl-CoA dehydrogenase / 3,2-trans-enoyl-CoA isomerase: EHHADH.
(2S,3S)-3-Hydroxy-2-methylbutanoyl-CoA <=> 2-Methylbut-2-enoyl-CoA. (2S,3S)-3-Hydroxy-2-methylbutanoyl-CoA <=> 2-Methylbut-2-enoyl-CoA + H2O (R04204, EC 4.2.1.17). Catalysed by enoyl-CoA hydratase: ECHS1; enoyl-CoA hydratase / 3-hydroxyacyl-CoA dehydrogenase / 3,2-trans-enoyl-CoA isomerase: EHHADH; enoyl-CoA hydratase / long-chain 3-hydroxyacyl-CoA dehydrogenase: HADHA.
2-Methylbut-2-enoyl-CoA <=> (S)-2-Methylbutanoyl-CoA. (S)-2-Methylbutanoyl-CoA + Acceptor <=> 2-Methylbut-2-enoyl-CoA + Reduced acceptor (R03172, EC 1.3.8.7). Catalysed by acyl-CoA dehydrogenase: ACADM, AC0HY7_022799.
2-Aminoethylphosphonate <=> CMP-2-aminoethylphosphonate. CTP + 2-Aminoethylphosphonate <=> Diphosphate + CMP-2-aminoethylphosphonate (R04247, EC 2.7.7.14). Catalysed by ethanolamine-phosphate cytidylyltransferase: PCYT2.
1-(1-Alkenyl)-sn-glycero-3-phosphoethanolamine <=> O-1-Alk-1-enyl-2-acyl-sn-glycero-3-phosphoethanolamine. Acyl-CoA + 1-(1-Alkenyl)-sn-glycero-3-phosphoethanolamine <=> CoA + O-1-Alk-1-enyl-2-acyl-sn-glycero-3-phosphoethanolamine (R04413, EC 2.3.1.121). Catalysed by lysophospholipid acyltransferase: LPCAT4.
O-1-Alk-1-enyl-2-acyl-sn-glycero-3-phosphoethanolamine <=> 2-Acyl-1-(1-alkenyl)-sn-glycero-3-phosphate. O-1-Alk-1-enyl-2-acyl-sn-glycero-3-phosphoethanolamine + H2O <=> 2-Acyl-1-(1-alkenyl)-sn-glycero-3-phosphate + Ethanolamine (R07385, EC 3.1.4.4). Catalysed by phospholipase D1/2: PLD1, PLD2; phospholipase D3/4: PLD3, PLD4.
Phosphatidylinositol-3,4,5-trisphosphate <=> 1-Phosphatidyl-D-myo-inositol 4,5-bisphosphate. Phosphatidylinositol-3,4,5-trisphosphate + H2O <=> 1-Phosphatidyl-D-myo-inositol 4,5-bisphosphate + Orthophosphate (R04513, EC 3.1.3.67). Catalysed by phosphatidylinositol-3,4,5-trisphosphate 3-phosphatase and dual-specificity protein phosphatase PTEN: PTEN.
Phosphatidylinositol-3,4,5-trisphosphate <=> 1-Phosphatidyl-D-myo-inositol 4,5-bisphosphate. ATP + 1-Phosphatidyl-D-myo-inositol 4,5-bisphosphate <=> ADP + Phosphatidylinositol-3,4,5-trisphosphate (R04545, EC 2.7.1.153). Catalysed by phosphatidylinositol-4,5-bisphosphate 3-kinase catalytic subunit alpha/beta/delta: PIK3CD (308242948), PIK3CA (308243047), PIK3CB (308250141); phosphatidylinositol-4,5-bisphosphate 3-kinase catalytic subunit gamma: PIK3CG (308246447).
D-Galactosyl-N-acetyl-D-galactosaminyl-(N-acetylneuraminyl)-D-galactosyl-D-glucosylceramide <=> N-Acetyl-D-galactosaminyl-(N-acetylneuraminyl)-D-galactosyl-D-glucosylceramide. D-Galactosyl-N-acetyl-D-galactosaminyl-(N-acetylneuraminyl)-D-galactosyl-D-glucosylceramide + H2O <=> N-Acetyl-D-galactosaminyl-(N-acetylneuraminyl)-D-galactosyl-D-glucosylceramide + D-Galactose (R04633, EC 3.2.1.23). Catalysed by beta-galactosidase: GLB1.
GM3 <=> Lactosylceramide. Lactosylceramide + N-Acetylneuraminate <=> GM3 + H2O (R03491, EC 3.2.1.18). Catalysed by sialidase-1: NEU1; sialidase-2/3/4: NEU3, NEU4.
5-Hydroxyindoleacetaldehyde <=> 5-Hydroxyindoleacetate. 5-Hydroxyindoleacetaldehyde + NAD+ + H2O <=> 5-Hydroxyindoleacetate + H+ + NADH (R04903, EC 1.2.1.3). Catalysed by aldehyde dehydrogenase family 9 member A1: ALDH9A1.
5-Hydroxyindoleacetaldehyde <=> 5-Hydroxyindoleacetate. 5-Hydroxyindoleacetaldehyde + Oxygen + H2O <=> 5-Hydroxyindoleacetate + Hydrogen peroxide (R04904, EC 1.2.3.1). Catalysed by aldehyde oxidase: AC0HY7_014941, AC0HY7_014942, AC0HY7_015387, AOX1.
Se-Methyl-L-selenocysteine <=> Methaneselenol. Se-Methyl-L-selenocysteine + H2O <=> Pyruvate + Ammonia + Methaneselenol (R09366, EC 4.4.1.13). Catalysed by kynurenine---oxoglutarate transaminase / cysteine-S-conjugate beta-lyase / glutamine---phenylpyruvate transaminase: KYAT3, KYAT1.
L-Selenocystathionine <=> Selenohomocysteine. L-Selenocystathionine + H2O <=> Selenohomocysteine + Ammonia + Pyruvate (R04941, EC 4.4.1.13). Catalysed by kynurenine---oxoglutarate transaminase / cysteine-S-conjugate beta-lyase / glutamine---phenylpyruvate transaminase: KYAT3, KYAT1.
D-Urobilinogen <=> Bilirubin beta-diglucuronide. Bilirubin beta-diglucuronide + 2 H2O + 3 Reduced acceptor <=> D-Urobilinogen + 2 D-Glucuronate + 3 Acceptor (R04979, EC 3.2.1.31). Catalysed by beta-glucuronidase: GUSB.
GA1 <=> GA2. GA1 + H2O <=> GA2 + D-Galactose (R05112, EC 3.2.1.23). Catalysed by beta-galactosidase: GLB1.
trans-3-Chloroallyl aldehyde <=> trans-3-Chloro-2-propene-1-ol. trans-3-Chloro-2-propene-1-ol + NAD+ <=> trans-3-Chloroallyl aldehyde + NADH + H+ (R05233, EC 1.1.1.1). Catalysed by S-(hydroxymethyl)glutathione dehydrogenase / alcohol dehydrogenase: AC0HY7_010319.
cis-3-Chloroallyl aldehyde <=> cis-3-Chloro-2-propene-1-ol. cis-3-Chloro-2-propene-1-ol + NAD+ <=> cis-3-Chloroallyl aldehyde + NADH + H+ (R05234, EC 1.1.1.1). Catalysed by S-(hydroxymethyl)glutathione dehydrogenase / alcohol dehydrogenase: AC0HY7_010319.
GD1a <=> GM1b. CMP-N-acetylneuraminate + GM1b <=> CMP + GD1a (R05959, EC 2.4.3.7). Catalysed by N-acetylgalactosaminide alpha-2,6-sialyltransferase (sialyltransferase 7D): ST6GALNAC4.
Globo-H <=> Galactosylgloboside. GDP-L-fucose + Galactosylgloboside <=> GDP + Globo-H (R05968, EC 2.4.1.69). Catalysed by galactoside 2-L-fucosyltransferase 1/2: AC0HY7_002200, FUT1, AC0HY7_002643.
Type IA glycolipid <=> IV2Fuc-Lc4Cer. UDP-N-acetyl-D-galactosamine + IV2Fuc-Lc4Cer <=> UDP + Type IA glycolipid (R06167, EC 2.4.1.40). Catalysed by histo-blood group ABO system transferase: AC0HY7_015240, AC0HY7_015739.
Type II A antigen <=> IV2Fuc-nLc4Cer. UDP-N-acetyl-D-galactosamine + IV2Fuc-nLc4Cer <=> UDP + Type II A antigen (R06187, EC 2.4.1.40). Catalysed by histo-blood group ABO system transferase: AC0HY7_015240, AC0HY7_015739.
Gal-TypeIIA glycolipid <=> Type IIIH glycolipid. GDP-L-fucose + Gal-TypeIIA glycolipid <=> GDP + Type IIIH glycolipid (R06031, EC 2.4.1.69). Catalysed by galactoside 2-L-fucosyltransferase 1/2: AC0HY7_002200, FUT1, AC0HY7_002643.
Type IIIH glycolipid <=> Type IIIA glycolipid. UDP-N-acetyl-D-galactosamine + Type IIIH glycolipid <=> UDP + Type IIIA glycolipid (R06197, EC 2.4.1.40). Catalysed by histo-blood group ABO system transferase: AC0HY7_015240, AC0HY7_015739.
20-HETE <=> Arachidonate. Arachidonate + [Reduced NADPH---hemoprotein reductase] + Oxygen <=> 20-HETE + [Oxidized NADPH---hemoprotein reductase] + H2O (R07041, EC 1.14.14.80). Catalysed by long-chain fatty acid omega-monooxygenase: CYP2U1 (308234690).
11H-14,15-EETA <=> 15(S)-HPETE. 15(S)-HPETE <=> 11H-14,15-EETA (R07043, EC 1.14.14.1). Catalysed by cytochrome P450 family 2 subfamily C: AC0HY7_000992.
15(S)-HPETE <=> Arachidonate. Arachidonate + Oxygen <=> 15(S)-HPETE (R01593, EC 1.13.11.33). Catalysed by arachidonate 15-lipoxygenase: AC0HY7_020349, AC0HY7_021369.
15(S)-HPETE <=> 15H-11,12-EETA (R07042, EC 1.14.14.1). Catalysed by cytochrome P450 family 2 subfamily C: AC0HY7_000992.
19(S)-HETE <=> Arachidonate. Arachidonate + [Reduced NADPH---hemoprotein reductase] + Oxygen <=> 19(S)-HETE + [Oxidized NADPH---hemoprotein reductase] + H2O (R07046, EC 1.14.14.80). Catalysed by long-chain fatty acid omega-monooxygenase: CYP2U1.
9(10)-EpOME <=> Linoleate. Linoleate + Oxygen + NADPH + H+ <=> 9(10)-EpOME + NADP+ + H2O (R07055, EC 1.14.14.1). Catalysed by cytochrome P450 family 2 subfamily C: AC0HY7_000992.
12(13)-EpOME <=> Linoleate. Linoleate + Oxygen + NADPH + H+ <=> 12(13)-EpOME + NADP+ + H2O (R07056, EC 1.14.14.1). Catalysed by cytochrome P450 family 2 subfamily C: AC0HY7_000992.
1-(1-Alkenyl)-sn-glycero-3-phosphoethanolamine <=> O-1-Alk-1-enyl-2-acyl-sn-glycero-3-phosphoethanolamine. O-1-Alk-1-enyl-2-acyl-sn-glycero-3-phosphoethanolamine + H2O <=> 1-(1-Alkenyl)-sn-glycero-3-phosphoethanolamine + Carboxylate (R07379, EC 3.1.1.4). Catalysed by secretory phospholipase A2: PLA2G12B, PLA2G1B, PLA2G2C, PLA2G2D, PLA2G5, PLA2G2F, PLA2G2E, PLA2G10, PLA2G12A; phospholipase B1, membrane-associated: PLB1; cytosolic phospholipase A2: PLA2G4D, PLA2G4A, PLA2G4E, PLA2G4F; calcium-independent phospholipase A2: PLA2G6.
1-(1-Alkenyl)-sn-glycero-3-phosphoethanolamine <=> 1-(1-Alkenyl)-sn-glycerol. 1-(1-Alkenyl)-sn-glycero-3-phosphoethanolamine + H2O <=> 1-(1-Alkenyl)-sn-glycerol + Ethanolamine phosphate (R07380, EC 3.1.4.-). Catalysed by ectonucleotide pyrophosphatase/phosphodiesterase family member 6: ENPP6 (308243425).
1-(1-Alkenyl)-sn-glycero-3-phosphoethanolamine <=> 1-(1-Alkenyl)-sn-glycero-3-phosphate. 1-(1-Alkenyl)-sn-glycero-3-phosphoethanolamine + H2O <=> 1-(1-Alkenyl)-sn-glycero-3-phosphate + Ethanolamine (R07388, EC 3.1.4.39). Catalysed by ectonucleotide pyrophosphatase/phosphodiesterase family member 2: ENPP2 (308236828); lysophospholipase D: GDPD1 (308254016).
(R)-Lipoate <=> Lipoyl-AMP. ATP + (R)-Lipoate <=> Diphosphate + Lipoyl-AMP (R07770, EC 6.3.1.20). Catalysed by medium-chain acyl-CoA ligase / lipoate-activating enzyme: AC0HY7_020536.
9-cis-Retinal <=> 9-cis-Retinoic acid. 9-cis-Retinal + Oxygen + H2O <=> 9-cis-Retinoic acid + Hydrogen peroxide (R08384, EC 1.2.3.1). Catalysed by aldehyde oxidase: AC0HY7_014941, AC0HY7_014942, AC0HY7_015387, AOX1.
9-cis-Retinal <=> 9-cis-Retinoic acid. 9-cis-Retinal + NAD+ + H2O <=> 9-cis-Retinoic acid + NADH + H+ (R08385, EC 1.2.1.36). Catalysed by retinal dehydrogenase: ALDH1A2, ALDH1A3, ALDH1A1.
5alpha-Pregnane-3,20-dione <=> Allopregnanolone. 5alpha-Pregnane-3,20-dione + NADPH + H+ <=> Allopregnanolone + NADP+ (R08957, EC 1.1.1.213). Catalysed by aldo-keto reductase family 1 member C3: AC0HY7_001856.
5alpha-Pregnan-20alpha-ol-3-one <=> 5alpha-Pregnane-3alpha,20alpha-diol. 5alpha-Pregnan-20alpha-ol-3-one + NADPH + H+ <=> 5alpha-Pregnane-3alpha,20alpha-diol + NADP+ (R08960, EC 1.1.1.213). Catalysed by aldo-keto reductase family 1 member C3: AC0HY7_001856.
Links Long-chain acyl-CoA and CoA. Long-chain acyl-CoA + H2O <=> Long-chain fatty acid + CoA (R09450, EC 3.1.2.2). Catalysed by acyl-coenzyme A thioesterase 7: ACOT7.
Phosphatidylinositol-3,4,5-trisphosphate <=> 1-Phosphatidyl-1D-myo-inositol 3,4-bisphosphate. Phosphatidylinositol-3,4,5-trisphosphate + H2O <=> 1-Phosphatidyl-1D-myo-inositol 3,4-bisphosphate + Orthophosphate (R09827, EC 3.1.3.36, 3.1.3.86). Catalysed by phosphatidylinositol-3,4,5-trisphosphate 5-phosphatase 2: INPPL1 (308257652); inositol polyphosphate 5-phosphatase INPP5E: INPP5E; synaptojanin: SYNJ1, SYNJ2.
Leukotriene C4 <=> Leukotriene D4. Leukotriene C4 + H2O <=> Leukotriene D4 + L-Glutamate (R09875, EC 3.4.19.14). Catalysed by gamma-glutamyltranspeptidase / glutathione hydrolase / leukotriene-C4 hydrolase: GGT5, AC0HY7_005157.
2,3-Epoxymenaquinone <=> Menaquinone. 2,3-Epoxymenaquinone + Dithiothreitol <=> Menaquinone + Oxidized dithiothreitol + H2O (R09992, EC 1.17.4.4). Catalysed by vitamin-K-epoxide reductase (warfarin-sensitive): VKORC1L1.
N-Acetylaspartylglutamylglutamate <=> N-Acetylaspartylglutamate. N-Acetylaspartylglutamylglutamate + H2O <=> N-Acetylaspartylglutamate + L-Glutamate (R10688, EC 3.4.17.21). Catalysed by glutamate carboxypeptidase II (folate hydrolase 1): FOLH1 (308234810).
N-Acetylaspartylglutamate <=> N-Acetyl-L-aspartate. ATP + N-Acetyl-L-aspartate + L-Glutamate <=> ADP + Orthophosphate + N-Acetylaspartylglutamate (R10678, EC 6.3.2.41, 6.3.2.42). Catalysed by N-acetylaspartylglutamate/N-acetylaspartylglutamylglutamate synthase: RIMKLA (308241607).
N-Acetylaspartylglutamate <=> N-Acetyl-L-aspartate. N-Acetylaspartylglutamate + H2O <=> N-Acetyl-L-aspartate + L-Glutamate (R10687, EC 3.4.17.21). Catalysed by glutamate carboxypeptidase II (folate hydrolase 1): FOLH1.
N-Acetylaspartylglutamylglutamate <=> N-Acetylaspartylglutamate. ATP + N-Acetylaspartylglutamate + L-Glutamate <=> ADP + Orthophosphate + N-Acetylaspartylglutamylglutamate (R10693, EC 6.3.2.42). Catalysed by N-acetylaspartylglutamate/N-acetylaspartylglutamylglutamate synthase: RIMKLA.
Very-long-chain (3R)-3-hydroxyacyl-CoA <=> Very-long-chain 3-oxoacyl-CoA. Very-long-chain (3R)-3-hydroxyacyl-CoA + NADP+ <=> Very-long-chain 3-oxoacyl-CoA + NADPH + H+ (R10826, EC 1.1.1.330). Catalysed by 17beta-estradiol 17-dehydrogenase / very-long-chain 3-oxoacyl-CoA reductase: HSD17B12.
1-Phosphatidyl-1D-myo-inositol 3,5-bisphosphate <=> 1-Phosphatidyl-1D-myo-inositol 5-phosphate. 1-Phosphatidyl-1D-myo-inositol 3,5-bisphosphate + H2O <=> 1-Phosphatidyl-1D-myo-inositol 5-phosphate + Orthophosphate (R10928, EC 3.1.3.95). Catalysed by myotubularin-related protein 1/2: MTMR2 (308234799), MTMR1 (308240567); myotubularin-related protein 3/4: MTMR3 (308238077), MTMR4 (308253216); myotubularin-related protein 14: MTMR14 (308249839).
1-Phosphatidyl-1D-myo-inositol 5-phosphate <=> 1-Phosphatidyl-D-myo-inositol 4,5-bisphosphate. ATP + 1-Phosphatidyl-1D-myo-inositol 5-phosphate <=> ADP + 1-Phosphatidyl-D-myo-inositol 4,5-bisphosphate (R05803, EC 2.7.1.149). Catalysed by 1-phosphatidylinositol-5-phosphate 4-kinase: AC0HY7_001707 (308234874), PIP4K2C (308243902), PIP4K2A (308245174), PIP4K2B (308253992).
(S)-2-Aminobutanoate <=> 2-Oxobutanoate. L-Alanine + 2-Oxobutanoate <=> Pyruvate + (S)-2-Aminobutanoate (R10992, EC 2.6.1.44). Catalysed by alanine-glyoxylate transaminase / (R)-3-amino-2-methylpropionate-pyruvate transaminase: AGXT2.
(S)-2-Aminobutanoate <=> gamma-L-Glutamyl-L-2-aminobutyrate. ATP + L-Glutamate + (S)-2-Aminobutanoate <=> ADP + Orthophosphate + gamma-L-Glutamyl-L-2-aminobutyrate (R10993, EC 6.3.2.2). Catalysed by glutamate---cysteine ligase catalytic subunit: GCLC.
gamma-L-Glutamyl-L-2-aminobutyrate <=> Ophthalmate. ATP + gamma-L-Glutamyl-L-2-aminobutyrate + Glycine <=> ADP + Orthophosphate + Ophthalmate (R10994, EC 6.3.2.3). Catalysed by glutathione synthase: GSS.
Isomaltose <=> D-Glucose. Isomaltose + H2O <=> alpha-D-Glucose + D-Glucose (R01718, EC 3.2.1.10). Catalysed by sucrase-isomaltase: SI.
1-Phosphatidyl-1D-myo-inositol 3,5-bisphosphate <=> 1-Phosphatidyl-1D-myo-inositol 3-phosphate. 1-Phosphatidyl-1D-myo-inositol 3,5-bisphosphate + H2O <=> 1-Phosphatidyl-1D-myo-inositol 3-phosphate + Orthophosphate (R12124, EC 3.1.3.-). Catalysed by phosphatidylinositol 3,5-bisphosphate 5-phosphatase: FIG4 (308247339).
Polyprenol <=> Dolichol. Dolichol + NADP+ <=> Polyprenol + NADPH + H+ (R12299, EC 1.3.1.94). Catalysed by 3-oxo-5-alpha-steroid 4-dehydrogenase 3 / polyprenol reductase: SRD5A3.
Dolichal <=> ditrans,polycis-Polyprenal. Dolichal + NADP+ <=> ditrans,polycis-Polyprenal + NADPH + H+ (R13444, EC 1.3.1.94). Catalysed by 3-oxo-5-alpha-steroid 4-dehydrogenase 3 / polyprenol reductase: SRD5A3.
C22966 <=> C22967. C22966 + H2O <=> C22967 + Unsaturated fatty acid (R13395, EC 3.1.1.-). Catalysed by post-GPI attachment to proteins factor 3: PGAP3.
Sialyl-3-paragloboside <=> IV4GalNAcb-SPG ganglioside. Sialyl-3-paragloboside + UDP-N-acetyl-D-galactosamine <=> IV4GalNAcb-SPG ganglioside + UDP (R13169, EC 2.4.1.165). Catalysed by beta-1,4-N-acetylgalactosaminyltransferase 2: B4GALNT2 (308253357).
Globo-H <=> Globo-A. Globo-H + UDP-N-acetyl-D-galactosamine <=> Globo-A + UDP (R13171, EC 2.4.1.40). Catalysed by histo-blood group ABO system transferase: AC0HY7_015240, AC0HY7_015739.
Globo-H <=> Globo-B. Globo-H + UDP-D-galactose <=> Globo-B + UDP (R13172, EC 2.4.1.37). Catalysed by histo-blood group ABO system transferase: AC0HY7_015240, AC0HY7_015739.
(GlcN)1 (Man)3 (EtN)2 (P)2 (protein)1 (Ino-P)1 <=> (GalNAc)1 (GlcN)1 (Man)3 (EtN)2 (P)2 (protein)1 (Ino-P)1. UDP-N-acetyl-D-galactosamine + G13046 <=> UDP + G13350 (R13390). Catalysed by post-GPI attachment to proteins factor 4: PGAP4 (308247780).
(GalNAc)1 (GlcN)1 (Man)3 (EtN)2 (P)2 (protein)1 (Ino-P)1 <=> (Gal)1 (GalNAc)1 (GlcN)1 (Man)3 (EtN)2 (P)2 (protein)1 (Ino-P)1. UDP-D-galactose + G13350 <=> UDP + G13351 (R13391, EC 2.4.1.62). Catalysed by ganglioside galactosyltransferase: B3GALT4.
Acyl-[acyl-carrier protein] + Malonyl-[acyl-carrier protein] <=> 3-Oxoacyl-[acyl-carrier protein] + CO2 + Acyl-carrier protein (R02768, EC 2.3.1.179). Catalysed by 3-oxoacyl-[acyl-carrier-protein] synthase II: OXSM, AC0HY7_024529.

[Other genes on the map]
CYC1 (308236791): ubiquinol-cytochrome c reductase cytochrome c1 subunit [K00413]
AC0HY7_001753 (308234920): ubiquinol-cytochrome c reductase core subunit 2 [K00415]
UQCRC2 (308255040): ubiquinol-cytochrome c reductase core subunit 2 [K00415]
AC0HY7_023178 (308256345): ubiquinol-cytochrome c reductase core subunit 2 [K00415]
UQCRH (308242233): ubiquinol-cytochrome c reductase subunit 6 [K00416]
AC0HY7_010215 (308243382): ubiquinol-cytochrome c reductase subunit 8 [K00418]
UQCRQ (308250752): ubiquinol-cytochrome c reductase subunit 8 [K00418]
UQCR10 (308238435): ubiquinol-cytochrome c reductase subunit 9 [K00419]
AC0HY7_010011 (308243178): ubiquinol-cytochrome c reductase subunit 9 [K00419]
SCD (308234153): stearoyl-CoA desaturase (Delta-9 desaturase) [K00507; EC 1.14.19.1]
SCD5 (308251590): stearoyl-CoA desaturase (Delta-9 desaturase) [K00507; EC 1.14.19.1]
ST6GAL2 (308242096): beta-galactoside alpha-2,6-sialyltransferase (sialyltransferase 2) [K00779; EC 2.4.3.1]
ATP4A (308236340): H+/K+-exchanging ATPase subunit alpha [K01542; EC 7.2.2.19]
ATP4B (308244438): H+/K+-exchanging ATPase subunit beta [K01543; EC 7.2.2.19]
ATP12A (308244153): non-gastric H+/K+-exchanging ATPase [K01544; EC 7.2.2.19]
GLCE (308251606): heparosan-N-sulfate-glucuronate 5-epimerase [K01793; EC 5.1.3.17]
ATP5PB (308237807): F-type H+-transporting ATPase subunit b [K02127]
ATP5ME (308257845): F-type H+-transporting ATPase subunit e [K02129]
AC0HY7_014980 (308248147): F-type H+-transporting ATPase subunit f [K02130]
AC0HY7_017870 (308251037): F-type H+-transporting ATPase subunit f [K02130]
ATP5MF (308253635): F-type H+-transporting ATPase subunit f [K02130]
ATP5F1A (308256850): F-type H+-transporting ATPase subunit alpha [K02132]
ATP5F1B (308245297): F-type H+-transporting ATPase subunit beta [K02133; EC 7.1.2.2]
ATP5F1D (308250505): F-type H+-transporting ATPase subunit delta [K02134]
ATP5F1E (308255557): F-type H+-transporting ATPase subunit epsilon [K02135]
ATP5F1C (308256792): F-type H+-transporting ATPase subunit gamma [K02136]
ATP5PO (308242290): F-type H+-transporting ATPase subunit O [K02137]
AC0HY7_004274 (308237441): F-type H+-transporting ATPase subunit d [K02138]
ATP5PD (308255349): F-type H+-transporting ATPase subunit d [K02138]
ATP5MG (308257590): F-type H+-transporting ATPase subunit g [K02140]
ATP6V1H (308236525): V-type H+-transporting ATPase subunit H [K02144]
ATP6V0D1 (308236416): V-type H+-transporting ATPase subunit d [K02146]
ATP6V0D2 (308236721): V-type H+-transporting ATPase subunit d [K02146]
ATP6V1B2 (308250445): V-type H+-transporting ATPase subunit B [K02147]
ATP6V1B1 (308256502): V-type H+-transporting ATPase subunit B [K02147]
ATP6V1C1 (308236587): V-type H+-transporting ATPase subunit C [K02148]
AC0HY7_015362 (308248529): V-type H+-transporting ATPase subunit D [K02149]
ATP6V1D (308256050): V-type H+-transporting ATPase subunit D [K02149]
AC0HY7_016520 (308249687): V-type H+-transporting ATPase subunit E [K02150]
ATP6V1E2 (308256155): V-type H+-transporting ATPase subunit E [K02150]
ATP6V1G2 (308247423): V-type H+-transporting ATPase subunit G [K02152]
ATP6V1G1 (308247931): V-type H+-transporting ATPase subunit G [K02152]
AC0HY7_015029 (308248196): V-type H+-transporting ATPase subunit G [K02152]
ATP6V0E2 (308245689): V-type H+-transporting ATPase subunit e [K02153]
ATP6V0E1 (308252350): V-type H+-transporting ATPase subunit e [K02153]
TCIRG1 (308233994): V-type H+-transporting ATPase subunit a [K02154]
ATP6V0A2 (308238501): V-type H+-transporting ATPase subunit a [K02154]
ATP6V0A4 (308246310): V-type H+-transporting ATPase subunit a [K02154]
ATP6V0A1 (308253937): V-type H+-transporting ATPase subunit a [K02154]
COX17 (308241478): cytochrome c oxidase assembly protein subunit 17 [K02260]
COX4I1 (308236283): cytochrome c oxidase subunit 4 [K02263]
COX4I2 (308256023): cytochrome c oxidase subunit 4 [K02263]
COX5A (308235825): cytochrome c oxidase subunit 5a [K02264]
COX6A1 (308238452): cytochrome c oxidase subunit 6a [K02266]
COX6A2 (308253639): cytochrome c oxidase subunit 6a [K02266]
COX6B2 (308235791): cytochrome c oxidase subunit 6b [K02267]
COX6B1 (308236353): cytochrome c oxidase subunit 6b [K02267]
AC0HY7_016548 (308249715): cytochrome c oxidase subunit 6b [K02267]
AC0HY7_019283 (308252450): cytochrome c oxidase subunit 6c [K02268]
AC0HY7_020980 (308254147): cytochrome c oxidase subunit 6c [K02268]
COX7A1 (308235067): cytochrome c oxidase subunit 7a [K02270]
AC0HY7_010480 (308243647): cytochrome c oxidase subunit 7a [K02270]
COX7A2 (308246944): cytochrome c oxidase subunit 7a [K02270]
AC0HY7_019873 (308253040): cytochrome c oxidase subunit 7a [K02270]
AC0HY7_020129 (308253296): cytochrome c oxidase subunit 7a [K02270]
COX7A2L (308255549): cytochrome c oxidase subunit 7a [K02270]
COX7B (308239678): cytochrome c oxidase subunit 7b [K02271]
COX7B2 (308252874): cytochrome c oxidase subunit 7b [K02271]
AC0HY7_007349 (308240516): cytochrome c oxidase subunit 7c [K02272]
AC0HY7_016921 (308250088): cytochrome c oxidase subunit 7c [K02272]
COX7C (308254585): cytochrome c oxidase subunit 7c [K02272]
COX8A (308257932): cytochrome c oxidase subunit 8 [K02273]
ATP6V0B (308242800): V-type H+-transporting ATPase 21kDa proteolipid subunit [K03661]
NDUFS4 (308255157): NADH dehydrogenase (ubiquinone) Fe-S protein 4 [K03937]
NDUFS5 (308241573): NADH dehydrogenase (ubiquinone) Fe-S protein 5 [K03938]
NDUFS6 (308254671): NADH dehydrogenase (ubiquinone) Fe-S protein 6 [K03939]
NDUFA2 (308252132): NADH dehydrogenase (ubiquinone) 1 alpha subcomplex subunit 2 [K03946]
AC0HY7_012923 (308246090): NADH dehydrogenase (ubiquinone) 1 alpha subcomplex subunit 3 [K03947]
NDUFA5 (308245847): NADH dehydrogenase (ubiquinone) 1 alpha subcomplex subunit 5 [K03949]
NDUFA8 (308248490): NADH dehydrogenase (ubiquinone) 1 alpha subcomplex subunit 8 [K03952]
NDUFA9 (308244724): NADH dehydrogenase (ubiquinone) 1 alpha subcomplex subunit 9 [K03953]
NDUFAB1 (308253999): NADH dehydrogenase (ubiquinone) 1 alpha/beta subcomplex 1, acyl-carrier protein [K03955]
NDUFB2 (308247205): NADH dehydrogenase (ubiquinone) 1 beta subcomplex subunit 2 [K03958]
NDUFB3 (308248569): NADH dehydrogenase (ubiquinone) 1 beta subcomplex subunit 3 [K03959]
AC0HY7_015820 (308248987): NADH dehydrogenase (ubiquinone) 1 beta subcomplex subunit 3 [K03959]
NDUFB5 (308240753): NADH dehydrogenase (ubiquinone) 1 beta subcomplex subunit 5 [K03961]
NDUFB8 (308234148): NADH dehydrogenase (ubiquinone) 1 beta subcomplex subunit 8 [K03964]
NDUFB10 (308253699): NADH dehydrogenase (ubiquinone) 1 beta subcomplex subunit 10 [K03966]
NDUFC1 (308251408): NADH dehydrogenase (ubiquinone) 1 subunit C1 [K03967]
GPAA1 (308236685): GPI-anchor transamidase subunit GAA1 [K05289]
PIGK (308242372): GPI-anchor transamidase subunit K [K05290]
PIGS (308252969): GPI-anchor transamidase subunit S [K05291]
PIGT (308255565): GPI-anchor transamidase subunit T [K05292]
CYCS (308245681): cytochrome c [K08738]
AC0HY7_013821 (308246988): cytochrome c [K08738]
AC0HY7_022540 (308255707): cytochrome c [K08738]
AC0HY7_024558 (308257725): cytochrome c [K08738]
CHST8 (308235529): carbohydrate 4-sulfotransferase 8 [K09672; EC 2.8.2.-]
B3GAT2 (308245830): galactosylgalactosylxylosylprotein 3-beta-glucuronosyltransferase 2 [K10157; EC 2.4.1.135]
NDUFB11 (308240488): NADH dehydrogenase (ubiquinone) 1 beta subcomplex subunit 11 [K11351]
NDUFA12 (308244901): NADH dehydrogenase (ubiquinone) 1 alpha subcomplex subunit 12 [K11352]
PFKFB2 (308237324): 6-phosphofructo-2-kinase / fructose-2,6-biphosphatase 2 [K19029; EC 2.7.1.105, 3.1.3.46]

[Modules complete in this genome]
C10-C20 isoprenoid biosynthesis, non-plant eukaryotes (M00367)
Ubiquinone biosynthesis, eukaryotes, 4-hydroxybenzoate + polyprenyl-PP => ubiquinone (M00128)
De novo purine biosynthesis, PRPP + glutamine => IMP (M00048)
Adenine ribonucleotide biosynthesis, IMP => ADP,ATP (M00049)
Inositol phosphate metabolism, PI=> PIP2 => Ins(1,4,5)P3 => Ins(1,3,4,5)P4 (M00130)
Leucine degradation, leucine => acetoacetate + acetyl-CoA (M00036)
beta-Oxidation, acyl-CoA synthesis (M00086)
Lactosylceramide biosynthesis (M00066)
Glycosaminoglycan biosynthesis, chondroitin sulfate backbone (M00058)
Glycosaminoglycan biosynthesis, heparan sulfate backbone (M00059)
Creatine pathway (M00047)
Citrate cycle, first carbon oxidation, oxaloacetate => 2-oxoglutarate (M00010)
Citrate cycle, second carbon oxidation, 2-oxoglutarate => oxaloacetate (M00011)
PRPP biosynthesis, ribose-5P => PRPP (M00005)
Pentose phosphate pathway, non-oxidative phase, fructose-6P => ribose-5P (M00007)
Acylglycerol degradation (M00098)
Sphingosine biosynthesis (M00099)
UDP-Glc biosynthesis, Glc => UDP-Glc (M00549)
Glycosphingolipid biosynthesis, lacto-series, LacCer => Lc4Cer (M00070)
Glycosphingolipid biosynthesis, neolacto-series, LacCer => nLc4Cer (M00071)
N-glycan biosynthesis, complex type (M00075)
V-type ATPase, eukaryotes (M00160)
Fatty acid elongation in mitochondria (M00085)
beta-Oxidation (M00087)
Phosphatidylcholine (PC) biosynthesis, choline => PC (M00090)
Phosphatidylethanolamine (PE) biosynthesis, ethanolamine => PE (M00092)
Heme biosynthesis, animals and fungi, glycine => heme (M00868)
beta-Oxidation, peroxisome, tri/dihydroxycholestanoyl-CoA => choloyl/chenodeoxycholoyl-CoA (M00862)
Betaine metabolism, animals, betaine => glycine (M00974)
GPI-anchor remodeling (M00983)
UDP-GlcNAc biosynthesis, GlcNAc => UDP-GlcNAc (M01003)
GDP-Man biosynthesis, Man => GDP-Man (M01015)
GDP-Man biosynthesis, Fru-6P => GDP-Man (M01000)
C19-Steroid hormone biosynthesis, pregnenolone => testosterone => dihydrotestosterone (M00976)
